One subsystem of JX_bin_27_pep (JianfengLiu1/Biohydrogen_GEMs_iMeta), a genome-scale metabolic model of an organism or community that the file does not name: 9 reactions and 5 genes.
The model file names no subsystems; reactions are grouped by the subsystem or pathway that their identifiers have in BiGG, VMH, KEGG or MetaCyc, so a group may be only a fragment of its pathway.

1. Phosphoribosylpyrophosphate synthetase, EC 2.7.6.1
   ATP + Alpha-D-Ribose 5-phosphate ⇌ AMP + H+ + 5-Phospho-alpha-D-ribose 1-diphosphate  (cytosol)
   Genes: JX_bin_27_GM001521

2. ATP phosphoribosyltransferase, EC 2.4.2.17
   ATP + 5-Phospho-alpha-D-ribose 1-diphosphate → Diphosphate + 1-(5-Phosphoribosyl)-ATP  (cytosol)

3. Phosphoribosyl-ATP pyrophosphatase, EC 3.6.1.31
   H2O + 1-(5-Phosphoribosyl)-ATP → H+ + Diphosphate + 1-(5-Phosphoribosyl)-AMP  (cytosol)
   Genes: JX_bin_27_GM000171

4. Phosphoribosyl-AMP cyclohydrolase, EC 3.5.4.19
   H2O + 1-(5-Phosphoribosyl)-AMP → 1-(5-Phosphoribosyl)-5-[(5-phosphoribosylamino)methylideneamino]imidazole-4-carboxamide  (cytosol)
   Genes: JX_bin_27_GM000171

5. 1-(5-phosphoribosyl)-5-[(5-phosphoribosylamino)methylideneamino)imidazole-4-carboxamide isomerase, EC 5.3.1.16
   1-(5-Phosphoribosyl)-5-[(5-phosphoribosylamino)methylideneamino]imidazole-4-carboxamide ⇌ 5-[(5-phospho-1-deoxyribulos-1-ylamino)methylideneamino]-1-(5-phosphoribosyl)imidazole-4-carboxamide  (cytosol)
   Genes: JX_bin_27_GM000173

6. Imidazole-glycerol-3-phosphate synthase, EC 2.4.2.-, 4.1.3.-
   L-Glutamine + 5-[(5-phospho-1-deoxyribulos-1-ylamino)methylideneamino]-1-(5-phosphoribosyl)imidazole-4-carboxamide → 5-Amino-1-(5-Phospho-D-ribosyl)imidazole-4-carboxamide + D-erythro-1-(Imidazol-4-yl)glycerol 3-phosphate + L-Glutamate + H+  (cytosol)
   Genes: JX_bin_27_GM000172

7. Histidinol-phosphate transaminase, EC 2.6.1.9
   L-Glutamate + 3-(Imidazol-4-yl)-2-oxopropyl phosphate → 2-Oxoglutarate + L-Histidinol phosphate  (cytosol)
   Genes: JX_bin_27_GM001336

8. Histidinol-phosphatase, EC 3.1.3.15
   H2O + L-Histidinol phosphate → L-Histidinol + Phosphate  (cytosol)

9. Histidinol dehydrogenase, EC 1.1.1.23
   H2O + L-Histidinol + 2 NAD+ → 3 H+ + L-Histidine + 2 NADH  (cytosol)

Subsystem: Histidine metabolism